One subsystem of Pichia pastoris (opencobra/cobratoolbox), a genome-scale metabolic model of Komagataella pastoris: 9 reactions and 8 genes.

reaction | equation | compartment | EC | gene rule | PMID
Coq2 | all-trans-Hexaprenyl diphosphate_C30H52O7P2 + 4-Hydroxybenzoate_C7H6O3 => Diphosphate_P2H4O7 + 3-Hexaprenyl-4-hydroxybenzoate_C37H54O3 | mitochondria | - | PAS_chr3_0291 | -
Enzyme not yet characterized | Oxygen_O2 + 3-Hexaprenyl-4-hydroxybenzoate_C37H54O3 => 3-Hexaprenyl-4,5-dihydroxybenzoate_C37H54O4 | mitochondria | - | - | -
Coq3 | S-Adenosyl-L-methionine_C15H22N6O5S + 3-Hexaprenyl-4,5-dihydroxybenzoate_C37H54O4 => H+_H + S-Adenosyl-L-homocysteine_C14H20N6O5S + 3-Hexaprenyl-4-hydroxy-5-methoxybenzoate_C38H56O4 | mitochondria | - | PAS_chr3_0169 | -
3-Hexaprenyl-4-hydroxy-5-methoxybenzoate | 3-Hexaprenyl-4-hydroxy-5-methoxybenzoate_C38H56O4 => CO2_CO2 + 2-Hexaprenyl-6-methoxyphenol_C37H56O2 | mitochondria | - | - | -
Coq5 | Oxygen_O2 + 2-Hexaprenyl-6-methoxyphenol_C37H56O2 => H2O_H2O + 2-Hexaprenyl-6-methoxy-1,4-benzoquinone_C37H54O3 | mitochondria | - | - | -
ubiquinone/menaquinone biosynthesis methyltransferase | S-Adenosyl-L-methionine_C15H22N6O5S + 2-Hexaprenyl-6-methoxy-1,4-benzoquinone_C37H54O3 => S-Adenosyl-L-homocysteine_C14H20N6O5S + 2-Hexaprenyl-3-methyl-6-methoxy-1,4-benzoquinone_C38H56O3 | mitochondria | - | PAS_chr2-1_0615 or PAS_chr2-1_0763 or PAS_chr1-1_0169 | -
Coq7 | H+_H + Oxygen_O2 + NADPH_C21H30N7O17P3 + 2-Hexaprenyl-3-methyl-6-methoxy-1,4-benzoquinone_C38H56O3 => H2O_H2O + NADP+_C21H29N7O17P3 + 2-Hexaprenyl-3-methyl-5-hydroxy-6-methoxy-1,4-benzoquinone_C38H56O4 | mitochondria | - | PAS_chr1-1_0169 or PAS_chr2-2_0303 | -
S-adenosyl-L-methionine:2-hexaprenyl-3-methyl-5-hydroxy-6-methoxy- | S-Adenosyl-L-methionine_C15H22N6O5S + 2-Hexaprenyl-3-methyl-5-hydroxy-6-methoxy-1,4-benzoquinone_C38H56O4 => Ubiquinone + S-Adenosyl-L-homocysteine_C14H20N6O5S | mitochondria | - | PAS_chr3_0169 | -
chorismate pyruvate-lyase (4-hydroxybenzoate-forming) | Chorismate_C10H10O6 => Pyruvate_C3H4O3 + 4-Hydroxybenzoate_C7H6O3 | cytoplasm | - | PAS_chr2-2_0075 or PAS_chr3_0962 | -

Subsystem: Ubiquinone and other terpenoid-quinone biosynthesis